MD3 (SystemsBioinformatics/pub-data): Tyrosine metabolism
Organism: Lactiplantibacillus plantarum WCFS1
3 reactions and 3 genes.

reaction | equation | compartment | EC | gene rule | PMID
HPA3MO: 4 hydroxyphenylacetate 3 monooxygenase nadh | 4-Hydroxyphenylacetate + H+ + Nicotinamide adenine dinucleotide - reduced + O2 -> 3-4-Dihydroxyphenylacetate + H2O + Nicotinamide adenine dinucleotide | cytosol | 1.14.14.9 | lp_0070 [lp_0070_KPN_04780] | -
SSALx: Succinate-semialdehyde dehydrogenase (NAD) | H2O + Nicotinamide adenine dinucleotide + Succinic semialdehyde -> 2 H+ + Nicotinamide adenine dinucleotide - reduced + Succinate | cytosol | 1.2.1.16, 1.2.1.24 | lp_3092 [lp_3092_KPN_04772] | -
HHDDI: 2-hydroxyhepta-2,4-diene-1,7-dioate isomerase | 2-Hydroxyhepta-2-4-dienedioate <-> 2-Oxohept-3-ene-1,7-dioate | cytosol | - | lp_0931 [lp_0931_KPN_04788] | -